One subsystem of The Consensus Genome-Scale Metabolic Model of Yeast (vttresearch/Comp2GPR), a genome-scale metabolic model of Saccharomyces cerevisiae S288C: 131 reactions and 104 genes (part 4 of 10).

44. 4-aminobutanal transport
   4-aminobutanal [cytoplasm] ⇌ 4-aminobutanal [mitochondrion]
   Genes: (COX9 [YDL067C] and COX3 [Q0275] and COX12 [YLR038C] and COX13 [YGL191W] and COX2 [Q0250] and COX1 [Q0045] and COX4 [YGL187C]) or (QCR10 [YHR001W-A] and COX3 [Q0275] and COX2 [Q0250]) or (COX3 [Q0275] and COX12 [YLR038C] and COX2 [Q0250] and COX6 [YHR051W] and COX1 [Q0045]) or (COX9 [YDL067C] and COX3 [Q0275] and COX12 [YLR038C] and COX2 [Q0250] and COX8 [YLR395C]) or (COX9 [YDL067C] and COX3 [Q0275] and COX12 [YLR038C] and COX2 [Q0250] and COX7 [YMR256C]) or (COX5A [YNL052W] and COX9 [YDL067C] and COX3 [Q0275] and COX12 [YLR038C] and COX2 [Q0250]) or (DHH1 [YDL160C] and COX3 [Q0275]) or (SSL2 [YIL143C] and RAD3 [YER171W] and COX3 [Q0275] and COX7 [YMR256C]) or (MCM6 [YGL201C] and COX7 [YMR256C] and MCM2 [YBL023C]) or (MCM7 [YBR202W] and COX7 [YMR256C] and MCM2 [YBL023C]) or (DHR2 [YKL078W] and FAL1 [YDR021W]) or (RVB1 [YDR190C] and RVB2 [YPL235W] and SWR1 [YDR334W]) or (INO80 [YGL150C] and RVB1 [YDR190C]) or (COX7 [YMR256C] and MCM3 [YEL032W] and MCM2 [YBL023C]) or (SSL2 [YIL143C] and QCR10 [YHR001W-A] and RAD3 [YER171W]) or (DBP5 [YOR046C] and RAD3 [YER171W]) or (BRR2 [YER172C] and PRP28 [YDR243C]) or (COX6 [YHR051W] and COX9 [YDL067C] and COX12 [YLR038C]) or (COX1 [Q0045] and ATP2 [YJR121W]) or (LHS1 [YKL073W] and KAR2 [YJL034W]) or (COX7 [YMR256C] and MCM5 [YLR274W]) or (COX6 [YHR051W] and AFG2 [YLR397C] and COX12 [YLR038C]) or (MCM4 [YPR019W] and COX7 [YMR256C]) or YND1 [YER005W] or YCF1 [YDR135C] or DED1 [YOR204W] or ENA2 [YDR039C] or DBP3 [YGL078C] or PCA1 [YBR295W] or ENA1 [YDR040C] or CHL1 [YPL008W] or FUN30 [YAL019W] or DBP8 [YHR169W] or YRF1-3 [YGR296W] or DBP1 [YPL119C] or HAS1 [YMR290C] or YLR419W or STE6 [YKL209C] or YRF1-2 [YER190W] or YIL177C or HMI1 [YOL095C] or YLL066C or PRP22 [YER013W] or ROK1 [YGL171W] or STH1 [YIL126W] or SPB4 [YFL002C] or VMA1 [YDL185W] or SPF1 [YEL031W] or SKI2 [YLR398C] or YRF1-5 [YLR467W] or PMA1 [YGL008C] or PMA2 [YPL036W] or PRP43 [YGL120C] or SSB1 [YDL229W] or DRS1 [YLL008W] or CDC48 [YDL126C] or RAD26 [YJR035W] or YJL225C or YRF1-4 [YLR466W] or YPR204W or CCC2 [YDR270W] or DNA2 [YHR164C] or ECM32 [YER176W] or RAD54 [YGL163C] or YRF1-7 [YPL283C] or PMR1 [YGL167C] or HCA4 [YJL033W] or YBT1 [YLL048C] or RRM3 [YHR031C] or YPK9 [YOR291W] or YLL067C or PIF1 [YML061C] or TIF1 [YKR059W] or YRF1-6 [YNL339C] or YRF1-1 [YDR545W] or SLH1 [YGR271W] or TIF2 [YJL138C] or DBP10 [YDL031W] or SSB2 [YNL209W] or YEL077C or SUV3 [YPL029W] or COQ6 [YGR255C] or YML133C or YRF1-8 [YOR396W] or SGS1 [YMR190C] or SUB2 [YDL084W] or DBP6 [YNR038W] or RRP3 [YHR065C] or DBP2 [YNL112W] or HCS1 [YKL017C] or MRH4 [YGL064C] or MSS116 [YDR194C] or ECM16 [YMR128W]

45. 4-aminobutyrate transport
   gamma-aminobutyrate [cytoplasm] ⇌ gamma-aminobutyrate [mitochondrion]
   Genes: (COX9 [YDL067C] and COX3 [Q0275] and COX12 [YLR038C] and COX13 [YGL191W] and COX2 [Q0250] and COX1 [Q0045] and COX4 [YGL187C]) or (QCR10 [YHR001W-A] and COX3 [Q0275] and COX2 [Q0250]) or (COX3 [Q0275] and COX12 [YLR038C] and COX2 [Q0250] and COX6 [YHR051W] and COX1 [Q0045]) or (COX9 [YDL067C] and COX3 [Q0275] and COX12 [YLR038C] and COX2 [Q0250] and COX8 [YLR395C]) or (COX9 [YDL067C] and COX3 [Q0275] and COX12 [YLR038C] and COX2 [Q0250] and COX7 [YMR256C]) or (COX5A [YNL052W] and COX9 [YDL067C] and COX3 [Q0275] and COX12 [YLR038C] and COX2 [Q0250]) or (DHH1 [YDL160C] and COX3 [Q0275]) or (SSL2 [YIL143C] and RAD3 [YER171W] and COX3 [Q0275] and COX7 [YMR256C]) or (MCM6 [YGL201C] and COX7 [YMR256C] and MCM2 [YBL023C]) or (MCM7 [YBR202W] and COX7 [YMR256C] and MCM2 [YBL023C]) or (DHR2 [YKL078W] and FAL1 [YDR021W]) or (RVB1 [YDR190C] and RVB2 [YPL235W] and SWR1 [YDR334W]) or (INO80 [YGL150C] and RVB1 [YDR190C]) or (COX7 [YMR256C] and MCM3 [YEL032W] and MCM2 [YBL023C]) or (SSL2 [YIL143C] and QCR10 [YHR001W-A] and RAD3 [YER171W]) or (DBP5 [YOR046C] and RAD3 [YER171W]) or (BRR2 [YER172C] and PRP28 [YDR243C]) or (COX6 [YHR051W] and COX9 [YDL067C] and COX12 [YLR038C]) or (COX1 [Q0045] and ATP2 [YJR121W]) or (LHS1 [YKL073W] and KAR2 [YJL034W]) or (COX7 [YMR256C] and MCM5 [YLR274W]) or (COX6 [YHR051W] and AFG2 [YLR397C] and COX12 [YLR038C]) or (MCM4 [YPR019W] and COX7 [YMR256C]) or YND1 [YER005W] or YCF1 [YDR135C] or DED1 [YOR204W] or ENA2 [YDR039C] or DBP3 [YGL078C] or PCA1 [YBR295W] or ENA1 [YDR040C] or CHL1 [YPL008W] or FUN30 [YAL019W] or DBP8 [YHR169W] or YRF1-3 [YGR296W] or DBP1 [YPL119C] or HAS1 [YMR290C] or YLR419W or STE6 [YKL209C] or YRF1-2 [YER190W] or YIL177C or HMI1 [YOL095C] or YLL066C or PRP22 [YER013W] or ROK1 [YGL171W] or STH1 [YIL126W] or SPB4 [YFL002C] or VMA1 [YDL185W] or SPF1 [YEL031W] or SKI2 [YLR398C] or YRF1-5 [YLR467W] or PMA1 [YGL008C] or PMA2 [YPL036W] or PRP43 [YGL120C] or SSB1 [YDL229W] or DRS1 [YLL008W] or CDC48 [YDL126C] or RAD26 [YJR035W] or YJL225C or YRF1-4 [YLR466W] or YPR204W or CCC2 [YDR270W] or DNA2 [YHR164C] or ECM32 [YER176W] or RAD54 [YGL163C] or YRF1-7 [YPL283C] or PMR1 [YGL167C] or HCA4 [YJL033W] or YBT1 [YLL048C] or RRM3 [YHR031C] or YPK9 [YOR291W] or YLL067C or PIF1 [YML061C] or TIF1 [YKR059W] or YRF1-6 [YNL339C] or YRF1-1 [YDR545W] or SLH1 [YGR271W] or TIF2 [YJL138C] or DBP10 [YDL031W] or SSB2 [YNL209W] or YEL077C or SUV3 [YPL029W] or COQ6 [YGR255C] or YML133C or YRF1-8 [YOR396W] or SGS1 [YMR190C] or SUB2 [YDL084W] or DBP6 [YNR038W] or RRP3 [YHR065C] or DBP2 [YNL112W] or HCS1 [YKL017C] or MRH4 [YGL064C] or MSS116 [YDR194C] or ECM16 [YMR128W]

46. 4-hydroxy-2-oxoglutarate transport
   4-hydroxy-2-oxoglutarate [cytoplasm] ⇌ 4-hydroxy-2-oxoglutarate [mitochondrion]
   Genes: (COX9 [YDL067C] and COX3 [Q0275] and COX12 [YLR038C] and COX13 [YGL191W] and COX2 [Q0250] and COX1 [Q0045] and COX4 [YGL187C]) or (QCR10 [YHR001W-A] and COX3 [Q0275] and COX2 [Q0250]) or (COX3 [Q0275] and COX12 [YLR038C] and COX2 [Q0250] and COX6 [YHR051W] and COX1 [Q0045]) or (COX9 [YDL067C] and COX3 [Q0275] and COX12 [YLR038C] and COX2 [Q0250] and COX8 [YLR395C]) or (COX9 [YDL067C] and COX3 [Q0275] and COX12 [YLR038C] and COX2 [Q0250] and COX7 [YMR256C]) or (COX5A [YNL052W] and COX9 [YDL067C] and COX3 [Q0275] and COX12 [YLR038C] and COX2 [Q0250]) or (DHH1 [YDL160C] and COX3 [Q0275]) or (SSL2 [YIL143C] and RAD3 [YER171W] and COX3 [Q0275] and COX7 [YMR256C]) or (MCM6 [YGL201C] and COX7 [YMR256C] and MCM2 [YBL023C]) or (MCM7 [YBR202W] and COX7 [YMR256C] and MCM2 [YBL023C]) or (DHR2 [YKL078W] and FAL1 [YDR021W]) or (RVB1 [YDR190C] and RVB2 [YPL235W] and SWR1 [YDR334W]) or (INO80 [YGL150C] and RVB1 [YDR190C]) or (COX7 [YMR256C] and MCM3 [YEL032W] and MCM2 [YBL023C]) or (SSL2 [YIL143C] and QCR10 [YHR001W-A] and RAD3 [YER171W]) or (DBP5 [YOR046C] and RAD3 [YER171W]) or (BRR2 [YER172C] and PRP28 [YDR243C]) or (COX6 [YHR051W] and COX9 [YDL067C] and COX12 [YLR038C]) or (COX1 [Q0045] and ATP2 [YJR121W]) or (LHS1 [YKL073W] and KAR2 [YJL034W]) or (COX7 [YMR256C] and MCM5 [YLR274W]) or (COX6 [YHR051W] and AFG2 [YLR397C] and COX12 [YLR038C]) or (MCM4 [YPR019W] and COX7 [YMR256C]) or YND1 [YER005W] or YCF1 [YDR135C] or DED1 [YOR204W] or ENA2 [YDR039C] or DBP3 [YGL078C] or PCA1 [YBR295W] or ENA1 [YDR040C] or CHL1 [YPL008W] or FUN30 [YAL019W] or DBP8 [YHR169W] or YRF1-3 [YGR296W] or DBP1 [YPL119C] or HAS1 [YMR290C] or YLR419W or STE6 [YKL209C] or YRF1-2 [YER190W] or YIL177C or HMI1 [YOL095C] or YLL066C or PRP22 [YER013W] or ROK1 [YGL171W] or STH1 [YIL126W] or SPB4 [YFL002C] or VMA1 [YDL185W] or SPF1 [YEL031W] or SKI2 [YLR398C] or YRF1-5 [YLR467W] or PMA1 [YGL008C] or PMA2 [YPL036W] or PRP43 [YGL120C] or SSB1 [YDL229W] or DRS1 [YLL008W] or CDC48 [YDL126C] or RAD26 [YJR035W] or YJL225C or YRF1-4 [YLR466W] or YPR204W or CCC2 [YDR270W] or DNA2 [YHR164C] or ECM32 [YER176W] or RAD54 [YGL163C] or YRF1-7 [YPL283C] or PMR1 [YGL167C] or HCA4 [YJL033W] or YBT1 [YLL048C] or RRM3 [YHR031C] or YPK9 [YOR291W] or YLL067C or PIF1 [YML061C] or TIF1 [YKR059W] or YRF1-6 [YNL339C] or YRF1-1 [YDR545W] or SLH1 [YGR271W] or TIF2 [YJL138C] or DBP10 [YDL031W] or SSB2 [YNL209W] or YEL077C or SUV3 [YPL029W] or COQ6 [YGR255C] or YML133C or YRF1-8 [YOR396W] or SGS1 [YMR190C] or SUB2 [YDL084W] or DBP6 [YNR038W] or RRP3 [YHR065C] or DBP2 [YNL112W] or HCS1 [YKL017C] or MRH4 [YGL064C] or MSS116 [YDR194C] or ECM16 [YMR128W]

47. 4-hydroxybenzoate transport
   4-hydroxybenzoate [cytoplasm] ⇌ 4-hydroxybenzoate [mitochondrion]
   Genes: (COX9 [YDL067C] and COX3 [Q0275] and COX12 [YLR038C] and COX13 [YGL191W] and COX2 [Q0250] and COX1 [Q0045] and COX4 [YGL187C]) or (QCR10 [YHR001W-A] and COX3 [Q0275] and COX2 [Q0250]) or (COX3 [Q0275] and COX12 [YLR038C] and COX2 [Q0250] and COX6 [YHR051W] and COX1 [Q0045]) or (COX9 [YDL067C] and COX3 [Q0275] and COX12 [YLR038C] and COX2 [Q0250] and COX8 [YLR395C]) or (COX9 [YDL067C] and COX3 [Q0275] and COX12 [YLR038C] and COX2 [Q0250] and COX7 [YMR256C]) or (COX5A [YNL052W] and COX9 [YDL067C] and COX3 [Q0275] and COX12 [YLR038C] and COX2 [Q0250]) or (DHH1 [YDL160C] and COX3 [Q0275]) or (SSL2 [YIL143C] and RAD3 [YER171W] and COX3 [Q0275] and COX7 [YMR256C]) or (MCM6 [YGL201C] and COX7 [YMR256C] and MCM2 [YBL023C]) or (MCM7 [YBR202W] and COX7 [YMR256C] and MCM2 [YBL023C]) or (DHR2 [YKL078W] and FAL1 [YDR021W]) or (RVB1 [YDR190C] and RVB2 [YPL235W] and SWR1 [YDR334W]) or (INO80 [YGL150C] and RVB1 [YDR190C]) or (COX7 [YMR256C] and MCM3 [YEL032W] and MCM2 [YBL023C]) or (SSL2 [YIL143C] and QCR10 [YHR001W-A] and RAD3 [YER171W]) or (DBP5 [YOR046C] and RAD3 [YER171W]) or (BRR2 [YER172C] and PRP28 [YDR243C]) or (COX6 [YHR051W] and COX9 [YDL067C] and COX12 [YLR038C]) or (COX1 [Q0045] and ATP2 [YJR121W]) or (LHS1 [YKL073W] and KAR2 [YJL034W]) or (COX7 [YMR256C] and MCM5 [YLR274W]) or (COX6 [YHR051W] and AFG2 [YLR397C] and COX12 [YLR038C]) or (MCM4 [YPR019W] and COX7 [YMR256C]) or YND1 [YER005W] or YCF1 [YDR135C] or DED1 [YOR204W] or ENA2 [YDR039C] or DBP3 [YGL078C] or PCA1 [YBR295W] or ENA1 [YDR040C] or CHL1 [YPL008W] or FUN30 [YAL019W] or DBP8 [YHR169W] or YRF1-3 [YGR296W] or DBP1 [YPL119C] or HAS1 [YMR290C] or YLR419W or STE6 [YKL209C] or YRF1-2 [YER190W] or YIL177C or HMI1 [YOL095C] or YLL066C or PRP22 [YER013W] or ROK1 [YGL171W] or STH1 [YIL126W] or SPB4 [YFL002C] or VMA1 [YDL185W] or SPF1 [YEL031W] or SKI2 [YLR398C] or YRF1-5 [YLR467W] or PMA1 [YGL008C] or PMA2 [YPL036W] or PRP43 [YGL120C] or SSB1 [YDL229W] or DRS1 [YLL008W] or CDC48 [YDL126C] or RAD26 [YJR035W] or YJL225C or YRF1-4 [YLR466W] or YPR204W or CCC2 [YDR270W] or DNA2 [YHR164C] or ECM32 [YER176W] or RAD54 [YGL163C] or YRF1-7 [YPL283C] or PMR1 [YGL167C] or HCA4 [YJL033W] or YBT1 [YLL048C] or RRM3 [YHR031C] or YPK9 [YOR291W] or YLL067C or PIF1 [YML061C] or TIF1 [YKR059W] or YRF1-6 [YNL339C] or YRF1-1 [YDR545W] or SLH1 [YGR271W] or TIF2 [YJL138C] or DBP10 [YDL031W] or SSB2 [YNL209W] or YEL077C or SUV3 [YPL029W] or COQ6 [YGR255C] or YML133C or YRF1-8 [YOR396W] or SGS1 [YMR190C] or SUB2 [YDL084W] or DBP6 [YNR038W] or RRP3 [YHR065C] or DBP2 [YNL112W] or HCS1 [YKL017C] or MRH4 [YGL064C] or MSS116 [YDR194C] or ECM16 [YMR128W]

48. 5-aminolevulinate transport
   5-aminolevulinate [cytoplasm] ⇌ 5-aminolevulinate [mitochondrion]
   Genes: (COX9 [YDL067C] and COX3 [Q0275] and COX12 [YLR038C] and COX13 [YGL191W] and COX2 [Q0250] and COX1 [Q0045] and COX4 [YGL187C]) or (QCR10 [YHR001W-A] and COX3 [Q0275] and COX2 [Q0250]) or (COX3 [Q0275] and COX12 [YLR038C] and COX2 [Q0250] and COX6 [YHR051W] and COX1 [Q0045]) or (COX9 [YDL067C] and COX3 [Q0275] and COX12 [YLR038C] and COX2 [Q0250] and COX8 [YLR395C]) or (COX9 [YDL067C] and COX3 [Q0275] and COX12 [YLR038C] and COX2 [Q0250] and COX7 [YMR256C]) or (COX5A [YNL052W] and COX9 [YDL067C] and COX3 [Q0275] and COX12 [YLR038C] and COX2 [Q0250]) or (DHH1 [YDL160C] and COX3 [Q0275]) or (SSL2 [YIL143C] and RAD3 [YER171W] and COX3 [Q0275] and COX7 [YMR256C]) or (MCM6 [YGL201C] and COX7 [YMR256C] and MCM2 [YBL023C]) or (MCM7 [YBR202W] and COX7 [YMR256C] and MCM2 [YBL023C]) or (DHR2 [YKL078W] and FAL1 [YDR021W]) or (RVB1 [YDR190C] and RVB2 [YPL235W] and SWR1 [YDR334W]) or (INO80 [YGL150C] and RVB1 [YDR190C]) or (COX7 [YMR256C] and MCM3 [YEL032W] and MCM2 [YBL023C]) or (SSL2 [YIL143C] and QCR10 [YHR001W-A] and RAD3 [YER171W]) or (DBP5 [YOR046C] and RAD3 [YER171W]) or (BRR2 [YER172C] and PRP28 [YDR243C]) or (COX6 [YHR051W] and COX9 [YDL067C] and COX12 [YLR038C]) or (COX1 [Q0045] and ATP2 [YJR121W]) or (LHS1 [YKL073W] and KAR2 [YJL034W]) or (COX7 [YMR256C] and MCM5 [YLR274W]) or (COX6 [YHR051W] and AFG2 [YLR397C] and COX12 [YLR038C]) or (MCM4 [YPR019W] and COX7 [YMR256C]) or YND1 [YER005W] or YCF1 [YDR135C] or DED1 [YOR204W] or ENA2 [YDR039C] or DBP3 [YGL078C] or PCA1 [YBR295W] or ENA1 [YDR040C] or CHL1 [YPL008W] or FUN30 [YAL019W] or DBP8 [YHR169W] or YRF1-3 [YGR296W] or DBP1 [YPL119C] or HAS1 [YMR290C] or YLR419W or STE6 [YKL209C] or YRF1-2 [YER190W] or YIL177C or HMI1 [YOL095C] or YLL066C or PRP22 [YER013W] or ROK1 [YGL171W] or STH1 [YIL126W] or SPB4 [YFL002C] or VMA1 [YDL185W] or SPF1 [YEL031W] or SKI2 [YLR398C] or YRF1-5 [YLR467W] or PMA1 [YGL008C] or PMA2 [YPL036W] or PRP43 [YGL120C] or SSB1 [YDL229W] or DRS1 [YLL008W] or CDC48 [YDL126C] or RAD26 [YJR035W] or YJL225C or YRF1-4 [YLR466W] or YPR204W or CCC2 [YDR270W] or DNA2 [YHR164C] or ECM32 [YER176W] or RAD54 [YGL163C] or YRF1-7 [YPL283C] or PMR1 [YGL167C] or HCA4 [YJL033W] or YBT1 [YLL048C] or RRM3 [YHR031C] or YPK9 [YOR291W] or YLL067C or PIF1 [YML061C] or TIF1 [YKR059W] or YRF1-6 [YNL339C] or YRF1-1 [YDR545W] or SLH1 [YGR271W] or TIF2 [YJL138C] or DBP10 [YDL031W] or SSB2 [YNL209W] or YEL077C or SUV3 [YPL029W] or COQ6 [YGR255C] or YML133C or YRF1-8 [YOR396W] or SGS1 [YMR190C] or SUB2 [YDL084W] or DBP6 [YNR038W] or RRP3 [YHR065C] or DBP2 [YNL112W] or HCS1 [YKL017C] or MRH4 [YGL064C] or MSS116 [YDR194C] or ECM16 [YMR128W]

49. acetaldehyde transport
   acetaldehyde [mitochondrion] ⇌ acetaldehyde [cytoplasm]
   Genes: (COX9 [YDL067C] and COX3 [Q0275] and COX12 [YLR038C] and COX13 [YGL191W] and COX2 [Q0250] and COX1 [Q0045] and COX4 [YGL187C]) or (QCR10 [YHR001W-A] and COX3 [Q0275] and COX2 [Q0250]) or (COX3 [Q0275] and COX12 [YLR038C] and COX2 [Q0250] and COX6 [YHR051W] and COX1 [Q0045]) or (COX9 [YDL067C] and COX3 [Q0275] and COX12 [YLR038C] and COX2 [Q0250] and COX8 [YLR395C]) or (COX9 [YDL067C] and COX3 [Q0275] and COX12 [YLR038C] and COX2 [Q0250] and COX7 [YMR256C]) or (COX5A [YNL052W] and COX9 [YDL067C] and COX3 [Q0275] and COX12 [YLR038C] and COX2 [Q0250]) or (DHH1 [YDL160C] and COX3 [Q0275]) or (SSL2 [YIL143C] and RAD3 [YER171W] and COX3 [Q0275] and COX7 [YMR256C]) or (MCM6 [YGL201C] and COX7 [YMR256C] and MCM2 [YBL023C]) or (MCM7 [YBR202W] and COX7 [YMR256C] and MCM2 [YBL023C]) or (DHR2 [YKL078W] and FAL1 [YDR021W]) or (RVB1 [YDR190C] and RVB2 [YPL235W] and SWR1 [YDR334W]) or (INO80 [YGL150C] and RVB1 [YDR190C]) or (COX7 [YMR256C] and MCM3 [YEL032W] and MCM2 [YBL023C]) or (SSL2 [YIL143C] and QCR10 [YHR001W-A] and RAD3 [YER171W]) or (DBP5 [YOR046C] and RAD3 [YER171W]) or (BRR2 [YER172C] and PRP28 [YDR243C]) or (COX6 [YHR051W] and COX9 [YDL067C] and COX12 [YLR038C]) or (COX1 [Q0045] and ATP2 [YJR121W]) or (LHS1 [YKL073W] and KAR2 [YJL034W]) or (COX7 [YMR256C] and MCM5 [YLR274W]) or (COX6 [YHR051W] and AFG2 [YLR397C] and COX12 [YLR038C]) or (MCM4 [YPR019W] and COX7 [YMR256C]) or YND1 [YER005W] or YCF1 [YDR135C] or DED1 [YOR204W] or ENA2 [YDR039C] or DBP3 [YGL078C] or PCA1 [YBR295W] or ENA1 [YDR040C] or CHL1 [YPL008W] or FUN30 [YAL019W] or DBP8 [YHR169W] or YRF1-3 [YGR296W] or DBP1 [YPL119C] or HAS1 [YMR290C] or YLR419W or STE6 [YKL209C] or YRF1-2 [YER190W] or YIL177C or HMI1 [YOL095C] or YLL066C or PRP22 [YER013W] or ROK1 [YGL171W] or STH1 [YIL126W] or SPB4 [YFL002C] or VMA1 [YDL185W] or SPF1 [YEL031W] or SKI2 [YLR398C] or YRF1-5 [YLR467W] or PMA1 [YGL008C] or PMA2 [YPL036W] or PRP43 [YGL120C] or SSB1 [YDL229W] or DRS1 [YLL008W] or CDC48 [YDL126C] or RAD26 [YJR035W] or YJL225C or YRF1-4 [YLR466W] or YPR204W or CCC2 [YDR270W] or DNA2 [YHR164C] or ECM32 [YER176W] or RAD54 [YGL163C] or YRF1-7 [YPL283C] or PMR1 [YGL167C] or HCA4 [YJL033W] or YBT1 [YLL048C] or RRM3 [YHR031C] or YPK9 [YOR291W] or YLL067C or PIF1 [YML061C] or TIF1 [YKR059W] or YRF1-6 [YNL339C] or YRF1-1 [YDR545W] or SLH1 [YGR271W] or TIF2 [YJL138C] or DBP10 [YDL031W] or SSB2 [YNL209W] or YEL077C or SUV3 [YPL029W] or COQ6 [YGR255C] or YML133C or YRF1-8 [YOR396W] or SGS1 [YMR190C] or SUB2 [YDL084W] or DBP6 [YNR038W] or RRP3 [YHR065C] or DBP2 [YNL112W] or HCS1 [YKL017C] or MRH4 [YGL064C] or MSS116 [YDR194C] or ECM16 [YMR128W]

50. adenine transport
   adenine [cytoplasm] ⇌ adenine [mitochondrion]
   Genes: (COX9 [YDL067C] and COX3 [Q0275] and COX12 [YLR038C] and COX13 [YGL191W] and COX2 [Q0250] and COX1 [Q0045] and COX4 [YGL187C]) or (QCR10 [YHR001W-A] and COX3 [Q0275] and COX2 [Q0250]) or (COX3 [Q0275] and COX12 [YLR038C] and COX2 [Q0250] and COX6 [YHR051W] and COX1 [Q0045]) or (COX9 [YDL067C] and COX3 [Q0275] and COX12 [YLR038C] and COX2 [Q0250] and COX8 [YLR395C]) or (COX9 [YDL067C] and COX3 [Q0275] and COX12 [YLR038C] and COX2 [Q0250] and COX7 [YMR256C]) or (COX5A [YNL052W] and COX9 [YDL067C] and COX3 [Q0275] and COX12 [YLR038C] and COX2 [Q0250]) or (DHH1 [YDL160C] and COX3 [Q0275]) or (SSL2 [YIL143C] and RAD3 [YER171W] and COX3 [Q0275] and COX7 [YMR256C]) or (MCM6 [YGL201C] and COX7 [YMR256C] and MCM2 [YBL023C]) or (MCM7 [YBR202W] and COX7 [YMR256C] and MCM2 [YBL023C]) or (DHR2 [YKL078W] and FAL1 [YDR021W]) or (RVB1 [YDR190C] and RVB2 [YPL235W] and SWR1 [YDR334W]) or (INO80 [YGL150C] and RVB1 [YDR190C]) or (COX7 [YMR256C] and MCM3 [YEL032W] and MCM2 [YBL023C]) or (SSL2 [YIL143C] and QCR10 [YHR001W-A] and RAD3 [YER171W]) or (DBP5 [YOR046C] and RAD3 [YER171W]) or (BRR2 [YER172C] and PRP28 [YDR243C]) or (COX6 [YHR051W] and COX9 [YDL067C] and COX12 [YLR038C]) or (COX1 [Q0045] and ATP2 [YJR121W]) or (LHS1 [YKL073W] and KAR2 [YJL034W]) or (COX7 [YMR256C] and MCM5 [YLR274W]) or (COX6 [YHR051W] and AFG2 [YLR397C] and COX12 [YLR038C]) or (MCM4 [YPR019W] and COX7 [YMR256C]) or YND1 [YER005W] or YCF1 [YDR135C] or DED1 [YOR204W] or ENA2 [YDR039C] or DBP3 [YGL078C] or PCA1 [YBR295W] or ENA1 [YDR040C] or CHL1 [YPL008W] or FUN30 [YAL019W] or DBP8 [YHR169W] or YRF1-3 [YGR296W] or DBP1 [YPL119C] or HAS1 [YMR290C] or YLR419W or STE6 [YKL209C] or YRF1-2 [YER190W] or YIL177C or HMI1 [YOL095C] or YLL066C or PRP22 [YER013W] or ROK1 [YGL171W] or STH1 [YIL126W] or SPB4 [YFL002C] or VMA1 [YDL185W] or SPF1 [YEL031W] or SKI2 [YLR398C] or YRF1-5 [YLR467W] or PMA1 [YGL008C] or PMA2 [YPL036W] or PRP43 [YGL120C] or SSB1 [YDL229W] or DRS1 [YLL008W] or CDC48 [YDL126C] or RAD26 [YJR035W] or YJL225C or YRF1-4 [YLR466W] or YPR204W or CCC2 [YDR270W] or DNA2 [YHR164C] or ECM32 [YER176W] or RAD54 [YGL163C] or YRF1-7 [YPL283C] or PMR1 [YGL167C] or HCA4 [YJL033W] or YBT1 [YLL048C] or RRM3 [YHR031C] or YPK9 [YOR291W] or YLL067C or PIF1 [YML061C] or TIF1 [YKR059W] or YRF1-6 [YNL339C] or YRF1-1 [YDR545W] or SLH1 [YGR271W] or TIF2 [YJL138C] or DBP10 [YDL031W] or SSB2 [YNL209W] or YEL077C or SUV3 [YPL029W] or COQ6 [YGR255C] or YML133C or YRF1-8 [YOR396W] or SGS1 [YMR190C] or SUB2 [YDL084W] or DBP6 [YNR038W] or RRP3 [YHR065C] or DBP2 [YNL112W] or HCS1 [YKL017C] or MRH4 [YGL064C] or MSS116 [YDR194C] or ECM16 [YMR128W]

51. adenosine 3',5'-bisphosphate transport
   adenosine 3',5'-bismonophosphate [cytoplasm] ⇌ adenosine 3',5'-bismonophosphate [mitochondrion]
   Genes: (COX9 [YDL067C] and COX3 [Q0275] and COX12 [YLR038C] and COX13 [YGL191W] and COX2 [Q0250] and COX1 [Q0045] and COX4 [YGL187C]) or (QCR10 [YHR001W-A] and COX3 [Q0275] and COX2 [Q0250]) or (COX3 [Q0275] and COX12 [YLR038C] and COX2 [Q0250] and COX6 [YHR051W] and COX1 [Q0045]) or (COX9 [YDL067C] and COX3 [Q0275] and COX12 [YLR038C] and COX2 [Q0250] and COX8 [YLR395C]) or (COX9 [YDL067C] and COX3 [Q0275] and COX12 [YLR038C] and COX2 [Q0250] and COX7 [YMR256C]) or (COX5A [YNL052W] and COX9 [YDL067C] and COX3 [Q0275] and COX12 [YLR038C] and COX2 [Q0250]) or (DHH1 [YDL160C] and COX3 [Q0275]) or (SSL2 [YIL143C] and RAD3 [YER171W] and COX3 [Q0275] and COX7 [YMR256C]) or (MCM6 [YGL201C] and COX7 [YMR256C] and MCM2 [YBL023C]) or (MCM7 [YBR202W] and COX7 [YMR256C] and MCM2 [YBL023C]) or (DHR2 [YKL078W] and FAL1 [YDR021W]) or (RVB1 [YDR190C] and RVB2 [YPL235W] and SWR1 [YDR334W]) or (INO80 [YGL150C] and RVB1 [YDR190C]) or (COX7 [YMR256C] and MCM3 [YEL032W] and MCM2 [YBL023C]) or (SSL2 [YIL143C] and QCR10 [YHR001W-A] and RAD3 [YER171W]) or (DBP5 [YOR046C] and RAD3 [YER171W]) or (BRR2 [YER172C] and PRP28 [YDR243C]) or (COX6 [YHR051W] and COX9 [YDL067C] and COX12 [YLR038C]) or (COX1 [Q0045] and ATP2 [YJR121W]) or (LHS1 [YKL073W] and KAR2 [YJL034W]) or (COX7 [YMR256C] and MCM5 [YLR274W]) or (COX6 [YHR051W] and AFG2 [YLR397C] and COX12 [YLR038C]) or (MCM4 [YPR019W] and COX7 [YMR256C]) or YND1 [YER005W] or YCF1 [YDR135C] or DED1 [YOR204W] or ENA2 [YDR039C] or DBP3 [YGL078C] or PCA1 [YBR295W] or ENA1 [YDR040C] or CHL1 [YPL008W] or FUN30 [YAL019W] or DBP8 [YHR169W] or YRF1-3 [YGR296W] or DBP1 [YPL119C] or HAS1 [YMR290C] or YLR419W or STE6 [YKL209C] or YRF1-2 [YER190W] or YIL177C or HMI1 [YOL095C] or YLL066C or PRP22 [YER013W] or ROK1 [YGL171W] or STH1 [YIL126W] or SPB4 [YFL002C] or VMA1 [YDL185W] or SPF1 [YEL031W] or SKI2 [YLR398C] or YRF1-5 [YLR467W] or PMA1 [YGL008C] or PMA2 [YPL036W] or PRP43 [YGL120C] or SSB1 [YDL229W] or DRS1 [YLL008W] or CDC48 [YDL126C] or RAD26 [YJR035W] or YJL225C or YRF1-4 [YLR466W] or YPR204W or CCC2 [YDR270W] or DNA2 [YHR164C] or ECM32 [YER176W] or RAD54 [YGL163C] or YRF1-7 [YPL283C] or PMR1 [YGL167C] or HCA4 [YJL033W] or YBT1 [YLL048C] or RRM3 [YHR031C] or YPK9 [YOR291W] or YLL067C or PIF1 [YML061C] or TIF1 [YKR059W] or YRF1-6 [YNL339C] or YRF1-1 [YDR545W] or SLH1 [YGR271W] or TIF2 [YJL138C] or DBP10 [YDL031W] or SSB2 [YNL209W] or YEL077C or SUV3 [YPL029W] or COQ6 [YGR255C] or YML133C or YRF1-8 [YOR396W] or SGS1 [YMR190C] or SUB2 [YDL084W] or DBP6 [YNR038W] or RRP3 [YHR065C] or DBP2 [YNL112W] or HCS1 [YKL017C] or MRH4 [YGL064C] or MSS116 [YDR194C] or ECM16 [YMR128W]

52. arginine transport
   H+ [cytoplasm] + L-arginine [cytoplasm] → H+ [mitochondrion] + L-arginine [mitochondrion]
   Genes: (COX9 [YDL067C] and COX3 [Q0275] and COX12 [YLR038C] and COX13 [YGL191W] and COX2 [Q0250] and COX1 [Q0045] and COX4 [YGL187C]) or (QCR10 [YHR001W-A] and COX3 [Q0275] and COX2 [Q0250]) or (COX3 [Q0275] and COX12 [YLR038C] and COX2 [Q0250] and COX6 [YHR051W] and COX1 [Q0045]) or (COX9 [YDL067C] and COX3 [Q0275] and COX12 [YLR038C] and COX2 [Q0250] and COX8 [YLR395C]) or (COX9 [YDL067C] and COX3 [Q0275] and COX12 [YLR038C] and COX2 [Q0250] and COX7 [YMR256C]) or (COX5A [YNL052W] and COX9 [YDL067C] and COX3 [Q0275] and COX12 [YLR038C] and COX2 [Q0250]) or (DHH1 [YDL160C] and COX3 [Q0275]) or (SSL2 [YIL143C] and RAD3 [YER171W] and COX3 [Q0275] and COX7 [YMR256C]) or (MCM6 [YGL201C] and COX7 [YMR256C] and MCM2 [YBL023C]) or (MCM7 [YBR202W] and COX7 [YMR256C] and MCM2 [YBL023C]) or (DHR2 [YKL078W] and FAL1 [YDR021W]) or (RVB1 [YDR190C] and RVB2 [YPL235W] and SWR1 [YDR334W]) or (INO80 [YGL150C] and RVB1 [YDR190C]) or (COX7 [YMR256C] and MCM3 [YEL032W] and MCM2 [YBL023C]) or (SSL2 [YIL143C] and QCR10 [YHR001W-A] and RAD3 [YER171W]) or (DBP5 [YOR046C] and RAD3 [YER171W]) or (BRR2 [YER172C] and PRP28 [YDR243C]) or (COX6 [YHR051W] and COX9 [YDL067C] and COX12 [YLR038C]) or (COX1 [Q0045] and ATP2 [YJR121W]) or (LHS1 [YKL073W] and KAR2 [YJL034W]) or (COX7 [YMR256C] and MCM5 [YLR274W]) or (COX6 [YHR051W] and AFG2 [YLR397C] and COX12 [YLR038C]) or (MCM4 [YPR019W] and COX7 [YMR256C]) or YND1 [YER005W] or YCF1 [YDR135C] or DED1 [YOR204W] or ENA2 [YDR039C] or DBP3 [YGL078C] or PCA1 [YBR295W] or ENA1 [YDR040C] or CHL1 [YPL008W] or FUN30 [YAL019W] or DBP8 [YHR169W] or YRF1-3 [YGR296W] or DBP1 [YPL119C] or HAS1 [YMR290C] or YLR419W or STE6 [YKL209C] or YRF1-2 [YER190W] or YIL177C or HMI1 [YOL095C] or YLL066C or PRP22 [YER013W] or ROK1 [YGL171W] or STH1 [YIL126W] or SPB4 [YFL002C] or VMA1 [YDL185W] or SPF1 [YEL031W] or SKI2 [YLR398C] or YRF1-5 [YLR467W] or PMA1 [YGL008C] or PMA2 [YPL036W] or PRP43 [YGL120C] or SSB1 [YDL229W] or DRS1 [YLL008W] or CDC48 [YDL126C] or RAD26 [YJR035W] or YJL225C or YRF1-4 [YLR466W] or YPR204W or CCC2 [YDR270W] or DNA2 [YHR164C] or ECM32 [YER176W] or RAD54 [YGL163C] or YRF1-7 [YPL283C] or PMR1 [YGL167C] or HCA4 [YJL033W] or YBT1 [YLL048C] or RRM3 [YHR031C] or YPK9 [YOR291W] or YLL067C or PIF1 [YML061C] or TIF1 [YKR059W] or YRF1-6 [YNL339C] or YRF1-1 [YDR545W] or SLH1 [YGR271W] or TIF2 [YJL138C] or DBP10 [YDL031W] or SSB2 [YNL209W] or YEL077C or SUV3 [YPL029W] or COQ6 [YGR255C] or YML133C or YRF1-8 [YOR396W] or SGS1 [YMR190C] or SUB2 [YDL084W] or DBP6 [YNR038W] or RRP3 [YHR065C] or DBP2 [YNL112W] or HCS1 [YKL017C] or MRH4 [YGL064C] or MSS116 [YDR194C] or ECM16 [YMR128W]
   Evidence: PMID 9874237

53. asparagine transport
   L-asparagine [cytoplasm] → L-asparagine [mitochondrion]
   Genes: (COX9 [YDL067C] and COX3 [Q0275] and COX12 [YLR038C] and COX13 [YGL191W] and COX2 [Q0250] and COX1 [Q0045] and COX4 [YGL187C]) or (QCR10 [YHR001W-A] and COX3 [Q0275] and COX2 [Q0250]) or (COX3 [Q0275] and COX12 [YLR038C] and COX2 [Q0250] and COX6 [YHR051W] and COX1 [Q0045]) or (COX9 [YDL067C] and COX3 [Q0275] and COX12 [YLR038C] and COX2 [Q0250] and COX8 [YLR395C]) or (COX9 [YDL067C] and COX3 [Q0275] and COX12 [YLR038C] and COX2 [Q0250] and COX7 [YMR256C]) or (COX5A [YNL052W] and COX9 [YDL067C] and COX3 [Q0275] and COX12 [YLR038C] and COX2 [Q0250]) or (DHH1 [YDL160C] and COX3 [Q0275]) or (SSL2 [YIL143C] and RAD3 [YER171W] and COX3 [Q0275] and COX7 [YMR256C]) or (MCM6 [YGL201C] and COX7 [YMR256C] and MCM2 [YBL023C]) or (MCM7 [YBR202W] and COX7 [YMR256C] and MCM2 [YBL023C]) or (DHR2 [YKL078W] and FAL1 [YDR021W]) or (RVB1 [YDR190C] and RVB2 [YPL235W] and SWR1 [YDR334W]) or (INO80 [YGL150C] and RVB1 [YDR190C]) or (COX7 [YMR256C] and MCM3 [YEL032W] and MCM2 [YBL023C]) or (SSL2 [YIL143C] and QCR10 [YHR001W-A] and RAD3 [YER171W]) or (DBP5 [YOR046C] and RAD3 [YER171W]) or (BRR2 [YER172C] and PRP28 [YDR243C]) or (COX6 [YHR051W] and COX9 [YDL067C] and COX12 [YLR038C]) or (COX1 [Q0045] and ATP2 [YJR121W]) or (LHS1 [YKL073W] and KAR2 [YJL034W]) or (COX7 [YMR256C] and MCM5 [YLR274W]) or (COX6 [YHR051W] and AFG2 [YLR397C] and COX12 [YLR038C]) or (MCM4 [YPR019W] and COX7 [YMR256C]) or YND1 [YER005W] or YCF1 [YDR135C] or DED1 [YOR204W] or ENA2 [YDR039C] or DBP3 [YGL078C] or PCA1 [YBR295W] or ENA1 [YDR040C] or CHL1 [YPL008W] or FUN30 [YAL019W] or DBP8 [YHR169W] or YRF1-3 [YGR296W] or DBP1 [YPL119C] or HAS1 [YMR290C] or YLR419W or STE6 [YKL209C] or YRF1-2 [YER190W] or YIL177C or HMI1 [YOL095C] or YLL066C or PRP22 [YER013W] or ROK1 [YGL171W] or STH1 [YIL126W] or SPB4 [YFL002C] or VMA1 [YDL185W] or SPF1 [YEL031W] or SKI2 [YLR398C] or YRF1-5 [YLR467W] or PMA1 [YGL008C] or PMA2 [YPL036W] or PRP43 [YGL120C] or SSB1 [YDL229W] or DRS1 [YLL008W] or CDC48 [YDL126C] or RAD26 [YJR035W] or YJL225C or YRF1-4 [YLR466W] or YPR204W or CCC2 [YDR270W] or DNA2 [YHR164C] or ECM32 [YER176W] or RAD54 [YGL163C] or YRF1-7 [YPL283C] or PMR1 [YGL167C] or HCA4 [YJL033W] or YBT1 [YLL048C] or RRM3 [YHR031C] or YPK9 [YOR291W] or YLL067C or PIF1 [YML061C] or TIF1 [YKR059W] or YRF1-6 [YNL339C] or YRF1-1 [YDR545W] or SLH1 [YGR271W] or TIF2 [YJL138C] or DBP10 [YDL031W] or SSB2 [YNL209W] or YEL077C or SUV3 [YPL029W] or COQ6 [YGR255C] or YML133C or YRF1-8 [YOR396W] or SGS1 [YMR190C] or SUB2 [YDL084W] or DBP6 [YNR038W] or RRP3 [YHR065C] or DBP2 [YNL112W] or HCS1 [YKL017C] or MRH4 [YGL064C] or MSS116 [YDR194C] or ECM16 [YMR128W]

54. CO2 transport
   carbon dioxide [cytoplasm] ⇌ carbon dioxide [mitochondrion]
   Genes: (COX9 [YDL067C] and COX3 [Q0275] and COX12 [YLR038C] and COX13 [YGL191W] and COX2 [Q0250] and COX1 [Q0045] and COX4 [YGL187C]) or (QCR10 [YHR001W-A] and COX3 [Q0275] and COX2 [Q0250]) or (COX3 [Q0275] and COX12 [YLR038C] and COX2 [Q0250] and COX6 [YHR051W] and COX1 [Q0045]) or (COX9 [YDL067C] and COX3 [Q0275] and COX12 [YLR038C] and COX2 [Q0250] and COX8 [YLR395C]) or (COX9 [YDL067C] and COX3 [Q0275] and COX12 [YLR038C] and COX2 [Q0250] and COX7 [YMR256C]) or (COX5A [YNL052W] and COX9 [YDL067C] and COX3 [Q0275] and COX12 [YLR038C] and COX2 [Q0250]) or (DHH1 [YDL160C] and COX3 [Q0275]) or (SSL2 [YIL143C] and RAD3 [YER171W] and COX3 [Q0275] and COX7 [YMR256C]) or (MCM6 [YGL201C] and COX7 [YMR256C] and MCM2 [YBL023C]) or (MCM7 [YBR202W] and COX7 [YMR256C] and MCM2 [YBL023C]) or (DHR2 [YKL078W] and FAL1 [YDR021W]) or (RVB1 [YDR190C] and RVB2 [YPL235W] and SWR1 [YDR334W]) or (INO80 [YGL150C] and RVB1 [YDR190C]) or (COX7 [YMR256C] and MCM3 [YEL032W] and MCM2 [YBL023C]) or (SSL2 [YIL143C] and QCR10 [YHR001W-A] and RAD3 [YER171W]) or (DBP5 [YOR046C] and RAD3 [YER171W]) or (BRR2 [YER172C] and PRP28 [YDR243C]) or (COX6 [YHR051W] and COX9 [YDL067C] and COX12 [YLR038C]) or (COX1 [Q0045] and ATP2 [YJR121W]) or (LHS1 [YKL073W] and KAR2 [YJL034W]) or (COX7 [YMR256C] and MCM5 [YLR274W]) or (COX6 [YHR051W] and AFG2 [YLR397C] and COX12 [YLR038C]) or (MCM4 [YPR019W] and COX7 [YMR256C]) or YND1 [YER005W] or YCF1 [YDR135C] or DED1 [YOR204W] or ENA2 [YDR039C] or DBP3 [YGL078C] or PCA1 [YBR295W] or ENA1 [YDR040C] or CHL1 [YPL008W] or FUN30 [YAL019W] or DBP8 [YHR169W] or YRF1-3 [YGR296W] or DBP1 [YPL119C] or HAS1 [YMR290C] or YLR419W or STE6 [YKL209C] or YRF1-2 [YER190W] or YIL177C or HMI1 [YOL095C] or YLL066C or PRP22 [YER013W] or ROK1 [YGL171W] or STH1 [YIL126W] or SPB4 [YFL002C] or VMA1 [YDL185W] or SPF1 [YEL031W] or SKI2 [YLR398C] or YRF1-5 [YLR467W] or PMA1 [YGL008C] or PMA2 [YPL036W] or PRP43 [YGL120C] or SSB1 [YDL229W] or DRS1 [YLL008W] or CDC48 [YDL126C] or RAD26 [YJR035W] or YJL225C or YRF1-4 [YLR466W] or YPR204W or CCC2 [YDR270W] or DNA2 [YHR164C] or ECM32 [YER176W] or RAD54 [YGL163C] or YRF1-7 [YPL283C] or PMR1 [YGL167C] or HCA4 [YJL033W] or YBT1 [YLL048C] or RRM3 [YHR031C] or YPK9 [YOR291W] or YLL067C or PIF1 [YML061C] or TIF1 [YKR059W] or YRF1-6 [YNL339C] or YRF1-1 [YDR545W] or SLH1 [YGR271W] or TIF2 [YJL138C] or DBP10 [YDL031W] or SSB2 [YNL209W] or YEL077C or SUV3 [YPL029W] or COQ6 [YGR255C] or YML133C or YRF1-8 [YOR396W] or SGS1 [YMR190C] or SUB2 [YDL084W] or DBP6 [YNR038W] or RRP3 [YHR065C] or DBP2 [YNL112W] or HCS1 [YKL017C] or MRH4 [YGL064C] or MSS116 [YDR194C] or ECM16 [YMR128W]

55. D-erythrose 4-phosphate transport
   D-erythrose 4-phosphate [cytoplasm] ⇌ D-erythrose 4-phosphate [mitochondrion]
   Genes: (COX9 [YDL067C] and COX3 [Q0275] and COX12 [YLR038C] and COX13 [YGL191W] and COX2 [Q0250] and COX1 [Q0045] and COX4 [YGL187C]) or (QCR10 [YHR001W-A] and COX3 [Q0275] and COX2 [Q0250]) or (COX3 [Q0275] and COX12 [YLR038C] and COX2 [Q0250] and COX6 [YHR051W] and COX1 [Q0045]) or (COX9 [YDL067C] and COX3 [Q0275] and COX12 [YLR038C] and COX2 [Q0250] and COX8 [YLR395C]) or (COX9 [YDL067C] and COX3 [Q0275] and COX12 [YLR038C] and COX2 [Q0250] and COX7 [YMR256C]) or (COX5A [YNL052W] and COX9 [YDL067C] and COX3 [Q0275] and COX12 [YLR038C] and COX2 [Q0250]) or (DHH1 [YDL160C] and COX3 [Q0275]) or (SSL2 [YIL143C] and RAD3 [YER171W] and COX3 [Q0275] and COX7 [YMR256C]) or (MCM6 [YGL201C] and COX7 [YMR256C] and MCM2 [YBL023C]) or (MCM7 [YBR202W] and COX7 [YMR256C] and MCM2 [YBL023C]) or (DHR2 [YKL078W] and FAL1 [YDR021W]) or (RVB1 [YDR190C] and RVB2 [YPL235W] and SWR1 [YDR334W]) or (INO80 [YGL150C] and RVB1 [YDR190C]) or (COX7 [YMR256C] and MCM3 [YEL032W] and MCM2 [YBL023C]) or (SSL2 [YIL143C] and QCR10 [YHR001W-A] and RAD3 [YER171W]) or (DBP5 [YOR046C] and RAD3 [YER171W]) or (BRR2 [YER172C] and PRP28 [YDR243C]) or (COX6 [YHR051W] and COX9 [YDL067C] and COX12 [YLR038C]) or (COX1 [Q0045] and ATP2 [YJR121W]) or (LHS1 [YKL073W] and KAR2 [YJL034W]) or (COX7 [YMR256C] and MCM5 [YLR274W]) or (COX6 [YHR051W] and AFG2 [YLR397C] and COX12 [YLR038C]) or (MCM4 [YPR019W] and COX7 [YMR256C]) or YND1 [YER005W] or YCF1 [YDR135C] or DED1 [YOR204W] or ENA2 [YDR039C] or DBP3 [YGL078C] or PCA1 [YBR295W] or ENA1 [YDR040C] or CHL1 [YPL008W] or FUN30 [YAL019W] or DBP8 [YHR169W] or YRF1-3 [YGR296W] or DBP1 [YPL119C] or HAS1 [YMR290C] or YLR419W or STE6 [YKL209C] or YRF1-2 [YER190W] or YIL177C or HMI1 [YOL095C] or YLL066C or PRP22 [YER013W] or ROK1 [YGL171W] or STH1 [YIL126W] or SPB4 [YFL002C] or VMA1 [YDL185W] or SPF1 [YEL031W] or SKI2 [YLR398C] or YRF1-5 [YLR467W] or PMA1 [YGL008C] or PMA2 [YPL036W] or PRP43 [YGL120C] or SSB1 [YDL229W] or DRS1 [YLL008W] or CDC48 [YDL126C] or RAD26 [YJR035W] or YJL225C or YRF1-4 [YLR466W] or YPR204W or CCC2 [YDR270W] or DNA2 [YHR164C] or ECM32 [YER176W] or RAD54 [YGL163C] or YRF1-7 [YPL283C] or PMR1 [YGL167C] or HCA4 [YJL033W] or YBT1 [YLL048C] or RRM3 [YHR031C] or YPK9 [YOR291W] or YLL067C or PIF1 [YML061C] or TIF1 [YKR059W] or YRF1-6 [YNL339C] or YRF1-1 [YDR545W] or SLH1 [YGR271W] or TIF2 [YJL138C] or DBP10 [YDL031W] or SSB2 [YNL209W] or YEL077C or SUV3 [YPL029W] or COQ6 [YGR255C] or YML133C or YRF1-8 [YOR396W] or SGS1 [YMR190C] or SUB2 [YDL084W] or DBP6 [YNR038W] or RRP3 [YHR065C] or DBP2 [YNL112W] or HCS1 [YKL017C] or MRH4 [YGL064C] or MSS116 [YDR194C] or ECM16 [YMR128W]

56. dhnpt transport
   7,8-dihydroneopterin [cytoplasm] ⇌ 7,8-dihydroneopterin [mitochondrion]
   Genes: (COX9 [YDL067C] and COX3 [Q0275] and COX12 [YLR038C] and COX13 [YGL191W] and COX2 [Q0250] and COX1 [Q0045] and COX4 [YGL187C]) or (QCR10 [YHR001W-A] and COX3 [Q0275] and COX2 [Q0250]) or (COX3 [Q0275] and COX12 [YLR038C] and COX2 [Q0250] and COX6 [YHR051W] and COX1 [Q0045]) or (COX9 [YDL067C] and COX3 [Q0275] and COX12 [YLR038C] and COX2 [Q0250] and COX8 [YLR395C]) or (COX9 [YDL067C] and COX3 [Q0275] and COX12 [YLR038C] and COX2 [Q0250] and COX7 [YMR256C]) or (COX5A [YNL052W] and COX9 [YDL067C] and COX3 [Q0275] and COX12 [YLR038C] and COX2 [Q0250]) or (DHH1 [YDL160C] and COX3 [Q0275]) or (SSL2 [YIL143C] and RAD3 [YER171W] and COX3 [Q0275] and COX7 [YMR256C]) or (MCM6 [YGL201C] and COX7 [YMR256C] and MCM2 [YBL023C]) or (MCM7 [YBR202W] and COX7 [YMR256C] and MCM2 [YBL023C]) or (DHR2 [YKL078W] and FAL1 [YDR021W]) or (RVB1 [YDR190C] and RVB2 [YPL235W] and SWR1 [YDR334W]) or (INO80 [YGL150C] and RVB1 [YDR190C]) or (COX7 [YMR256C] and MCM3 [YEL032W] and MCM2 [YBL023C]) or (SSL2 [YIL143C] and QCR10 [YHR001W-A] and RAD3 [YER171W]) or (DBP5 [YOR046C] and RAD3 [YER171W]) or (BRR2 [YER172C] and PRP28 [YDR243C]) or (COX6 [YHR051W] and COX9 [YDL067C] and COX12 [YLR038C]) or (COX1 [Q0045] and ATP2 [YJR121W]) or (LHS1 [YKL073W] and KAR2 [YJL034W]) or (COX7 [YMR256C] and MCM5 [YLR274W]) or (COX6 [YHR051W] and AFG2 [YLR397C] and COX12 [YLR038C]) or (MCM4 [YPR019W] and COX7 [YMR256C]) or YND1 [YER005W] or YCF1 [YDR135C] or DED1 [YOR204W] or ENA2 [YDR039C] or DBP3 [YGL078C] or PCA1 [YBR295W] or ENA1 [YDR040C] or CHL1 [YPL008W] or FUN30 [YAL019W] or DBP8 [YHR169W] or YRF1-3 [YGR296W] or DBP1 [YPL119C] or HAS1 [YMR290C] or YLR419W or STE6 [YKL209C] or YRF1-2 [YER190W] or YIL177C or HMI1 [YOL095C] or YLL066C or PRP22 [YER013W] or ROK1 [YGL171W] or STH1 [YIL126W] or SPB4 [YFL002C] or VMA1 [YDL185W] or SPF1 [YEL031W] or SKI2 [YLR398C] or YRF1-5 [YLR467W] or PMA1 [YGL008C] or PMA2 [YPL036W] or PRP43 [YGL120C] or SSB1 [YDL229W] or DRS1 [YLL008W] or CDC48 [YDL126C] or RAD26 [YJR035W] or YJL225C or YRF1-4 [YLR466W] or YPR204W or CCC2 [YDR270W] or DNA2 [YHR164C] or ECM32 [YER176W] or RAD54 [YGL163C] or YRF1-7 [YPL283C] or PMR1 [YGL167C] or HCA4 [YJL033W] or YBT1 [YLL048C] or RRM3 [YHR031C] or YPK9 [YOR291W] or YLL067C or PIF1 [YML061C] or TIF1 [YKR059W] or YRF1-6 [YNL339C] or YRF1-1 [YDR545W] or SLH1 [YGR271W] or TIF2 [YJL138C] or DBP10 [YDL031W] or SSB2 [YNL209W] or YEL077C or SUV3 [YPL029W] or COQ6 [YGR255C] or YML133C or YRF1-8 [YOR396W] or SGS1 [YMR190C] or SUB2 [YDL084W] or DBP6 [YNR038W] or RRP3 [YHR065C] or DBP2 [YNL112W] or HCS1 [YKL017C] or MRH4 [YGL064C] or MSS116 [YDR194C] or ECM16 [YMR128W]

Subsystem: Transport [c, m]